AGORA2 Enterococcus faecalis R508: Xenobiotics metabolism
Organism: Enterococcus faecalis R508
34 reactions and 30 genes.

1. 5-Amino-4-imidazole carboxylate synthase
   5-Aminoimidazole + CO2 <=> 4-Amino-5-imidazolecarboxylic acid + H+  (cytosol)
   Genes: WP_033591557.1

2. alcophosphamide:NAD+ oxidoreductase
   Aldophosphamide + H+ + NADH <=> Alcophosphamide + NAD+  (cytosol)
   Genes: HMPREF1344_RS16250 or WP_002420173.1 or HMPREF1344_RS13005 or WP_002419614.1 or HMPREF1344_RS06935

3. 2-carboxybenzaldehyde dehydrogenase
   H2O + NAD+ + o-Formylbenzoic acid <=> 2 H+ + NADH + Phthalate  (cytosol)
   Genes: HMPREF1344_RS04330 or WP_002382160.1

4. 3-Carboxy-2-hydroxymuconate semialdehyde decarboxylase
   2-Hydroxymuconate semialdehyde + CO2 <=> 3-Carboxy-2-hydroxymuconate semialdehyde + H+  (cytosol)
   Genes: WP_033591557.1

5. Cyanohydrin benzaldehyde-lyase
   Cyanohydrin <=> hydrogen cyanide + Ketone  (cytosol)
   Genes: WP_002354907.1

6. cyclic-imide amidohydrolase (decyclicizing)
   H2O + 2,5-Pyrroledione <=> H+ + Maleamate  (cytosol)
   Genes: HMPREF1344_RS08810 or WP_002419482.1

7. Bis(4-chlorophenyl)methane carboxylase
   Bis(4-chlorophenyl)methane + CO2 <=> Bis(4-chlorophenyl)acetate + H+  (cytosol)
   Genes: WP_033591557.1

8. cis-3-Chloro-2-propene-1-ol:NAD+ oxidoreductase
   cis-3-Chloro-2-propene-1-ol + NAD+ <=> cis-3-Chloroallyl aldehyde + H+ + NADH  (cytosol)
   Genes: HMPREF1344_RS06935 or WP_002419614.1 or HMPREF1344_RS13005 or WP_002420173.1 or HMPREF1344_RS16250

9. Cyromazine hydrolase
   Cyclopropylmelamine + H2O + H+ <=> N-Cyclopropylammeline + Ammonium  (cytosol)
   Genes: HMPREF1344_RS14505

10. N-Cyclopropylammeline Hydrolase
   N-Cyclopropylammeline + H2O + H+ <=> N-Cyclopropylammelide + Ammonium  (cytosol)
   Genes: HMPREF1344_RS14505

11. N-Cyclopropylammelide Hydrolase
   N-Cyclopropylammelide + H2O + H+ <=> Cyanuric acid + Cyclopropylamine  (cytosol)
   Genes: HMPREF1344_RS14505

12. Cephalosporin-C acetylhdrolase
   Cephalosporin C + H2O <=> Acetate + Deacetylcephalosporin C + H+  (cytosol)
   Genes: WP_002419251.1

13. Dichloromethane chloride-lyase (chloride-hydrolysing)
   Dichloromethane + H2O <=> 2 Hydrochloric Acid + formaldehyde  (cytosol)
   Genes: HMPREF1344_RS08390

14. formaldehyde:NAD+ oxidoreductase (mycothiol-formylating)
   formaldehyde + Mycothiol + NAD+ <=> H+ + NADH + S-Formylmycothiol  (cytosol)
   Genes: HMPREF1344_RS04330 or WP_002382160.1

15. 5-deoxy-5-fluorocytidine aminohydrolase
   5-Deoxy-5-fluorocytidine + H2O + H+ <=> 5-Deoxy-5-fluorouridine + Ammonium  (cytosol)
   Genes: HMPREF1344_RS06540

16. N-Formimino-L-aspartate hydroxylase
   N-Formimino-L-aspartate <=> H2O + Imidazolone acetate  (cytosol)
   Genes: HMPREF1344_RS03330 or HMPREF1344_RS09610 or WP_002419113.1

17. N-Formimino-L-aspartate iminohydrolase
   H2O + N-Formimino-L-aspartate <=> N-Formyl-L-aspartate + Ammonium  (cytosol)
   Genes: HMPREF1344_RS09670

18. 5-fluorouridine monophosphate:diphosphate phospho-alpha-D-ribosyl-transferase
   5-Fluorouracil + H+ + 5-Phospho-alpha-D-ribose 1-diphosphate <=> 5-Fluorouridine monophosphate + Diphosphate  (cytosol)
   Genes: WP_002420111.1 or HMPREF1344_RS15515

19. 2-hydroxybiphenyl-2-sulfinate sulfohydrolase
   H2O + 2-(2-Hydroxyphenyl)benzenesulfinate <=> 2-Hydroxybiphenyl + H+ + Sulfite  (cytosol)
   Genes: WP_002419787.1

20. 2-Hydroxy-cyclohexan-1-one amidohydrolase
   epsilon-Caprolactam + H2O <=> 6-Aminohexanoate  (cytosol)
   Genes: WP_002419113.1 or HMPREF1344_RS09610 or HMPREF1344_RS03330

21. 2-Hydroxyisophthalate Decarboxylase
   H+ + 2-Hydroxy-1,3-benzenedicarboxylic acid <=> CO2 + Salicylic acid, o-Hydroxybenzoic acid  (cytosol)
   Genes: WP_033591557.1

22. Trichloroethanol:NAD+ Oxidoreductase, EC 1.1.1.1
   Chloral Hydrate + H+ + NADH => Trichloroethanol + H2O + NAD+  (cytosol)
   Genes: HMPREF1344_RS16250 or WP_002420173.1 or WP_002419614.1 or HMPREF1344_RS06935 or HMPREF1344_RS13005
   KEGG R07105

23. 4-Hydroxymethylsalicylaldehyde: NAD+ Oxidoreductase
   2-Hydroxy-4-hydroxymethyl-benzaldehyde + H2O + NAD+ <=> 4-Hydroxymethylsalicylate + 2 H+ + NADH  (cytosol)
   Genes: WP_002382160.1 or HMPREF1344_RS04330

24. 1-Hydroxy-2-naphthaldehyde: NAD+ Oxidoreductase
   1-Hydroxy-2-naphthaldehyde + H2O + NAD+ <=> 1-Hydroxy-2-naphthoate + 2 H+ + NADH  (cytosol)
   Genes: HMPREF1344_RS04330 or WP_002382160.1

25. 4-hydroxy-5-phenyltetrahydro-1,3-oxazin-2-one:NAD+ oxidoreductase
   4-Hydroxy-5-phenyltetrahydro-1,3-oxazin-2-one + NAD+ <=> 5-Phenyl-1,3-oxazinane-2,4-dione + H+ + NADH  (cytosol)
   Genes: WP_002420173.1 or HMPREF1344_RS16250 or HMPREF1344_RS13005 or HMPREF1344_RS06935 or WP_002419614.1

26. ATP:5-methyldeoxycytidine-5-phosphate phosphotransferase
   ATP + Deoxy-5-methylcytidylate <=> 5-Methyldeoxycytidine diphosphate + ADP  (cytosol)
   Genes: WP_002356761.1

27. 3-Methylsalicylaldehyde: NAD+ Oxidoreductase
   H2O + 2-Hydroxy-3-methylbenzaldehyde + NAD+ <=> 3-Methylsalicylate + 2 H+ + NADH  (cytosol)
   Genes: WP_002382160.1 or HMPREF1344_RS04330

28. 1-Naphthaldehyde: NAD+ Oxidoreductase
   1-Naphthaldehyde + H2O + NAD+ <=> alpha-Naphthoic acid + 2 H+ + NADH  (cytosol)
   Genes: WP_002382160.1 or HMPREF1344_RS04330

29. 2-Naphthaldehyde: NAD+ Oxidoreductase
   2-Naphthaldehyde + H2O + NAD+ <=> beta-Naphthoic acid + 2 H+ + NADH  (cytosol)
   Genes: WP_002382160.1 or HMPREF1344_RS04330

30. 2-phenyl-1,3-propanediol monocarbamate:NAD+ oxidoreductase
   2-Phenyl-1,3-propanediol monocarbamate + NAD+ <=> 3-Carbamoyl-2-phenylpropionaldehyde + H+ + NADH  (cytosol)
   Genes: HMPREF1344_RS16250 or WP_002420173.1 or HMPREF1344_RS06935 or WP_002419614.1 or HMPREF1344_RS13005

31. ATP:streptomycin 6-phosphotransferase
   ATP + Streptomycin <=> ADP + Streptomycin 6-phosphate  (cytosol)
   Genes: WP_002419996.1 or HMPREF1344_RS14225

32. trans-3-Chloro-2-propene-1-ol:NAD+ oxidoreductase
   NAD+ + trans-3-Chloro-2-propene-1-ol <=> H+ + NADH + trans-3-Chloroallyl aldehyde  (cytosol)
   Genes: HMPREF1344_RS13005 or WP_002419614.1 or HMPREF1344_RS06935 or HMPREF1344_RS16250 or WP_002420173.1

33. 6-thioinosine 5-monophosphate:NAD+ oxidoreductase
   6-Thioinosine 5-monophosphate + H2O + NAD+ <=> 6-Thioxanthine 5-monophosphate + H+ + NADH  (cytosol)
   Genes: WP_002355966.1

34. ATP:viomycin O-phosphotransferase
   ATP + Viomycin <=> ADP + H+ + O-Phosphoviomycin  (cytosol)
   Genes: WP_002383001.1 or HMPREF1344_RS14675 or WP_002419423.1 or WP_002419467.1

Genes: WP_033591557.1, HMPREF1344_RS16250, WP_002420173.1, HMPREF1344_RS13005, WP_002419614.1, HMPREF1344_RS06935, HMPREF1344_RS04330, WP_002382160.1, WP_002354907.1, HMPREF1344_RS08810, WP_002419482.1, HMPREF1344_RS14505, WP_002419251.1, HMPREF1344_RS08390, HMPREF1344_RS06540, HMPREF1344_RS03330, HMPREF1344_RS09610, WP_002419113.1, HMPREF1344_RS09670, WP_002420111.1, HMPREF1344_RS15515, WP_002419787.1, WP_002356761.1, WP_002419996.1, HMPREF1344_RS14225, WP_002355966.1, WP_002383001.1, HMPREF1344_RS14675, WP_002419423.1, WP_002419467.1